NAD phosphorylation and dephosphorylation in an organism or community that the file does not name
Subsystem of bin.57 (ParkinsonLab/Chicken_microbiome), a genome-scale metabolic model of an organism or community that the file does not name. It holds 5 reactions and 1 gene.

reaction | equation | compartment | EC | gene rule | PMID
rxn00743_c0: Glycerone phosphate phosphohydrolase (alkaline optimum) | H2O + Glycerone-phosphate → Phosphate + Glycerone | cytosol | 3.1.3.2 | k141_884776_9841_11217 | -
rxn01539_c0: thiamin monophosphate phosphohydrolase | H2O + Thiamine phosphate → Phosphate + Thiamin | cytosol | 3.1.3.2 | k141_884776_9841_11217 | -
rxn02166_c0: 4-Nitrophenyl phosphate phosphohydrolase | H2O + 4-Nitrophenyl phosphate → Phosphate + PNP | cytosol | 3.1.3.2 | k141_884776_9841_11217 | -
rxn03167_c0: 2-Amino-4-hydroxy-6-(erythro-1,2,3-trihydroxypropyl) dihydropteridine triphosphate phosphohydrolase (alkaline optimum) | 3 H2O + 7,8-Dihydroneopterin 3'-triphosphate → 3 Phosphate + 2 H+ + Dihydroneopterin | cytosol | 3.1.3.2, 3.1.3.1 | k141_884776_9841_11217 | -
rxn25123_c0: alkaline phosphatase | H2O + ethylphosphate → Phosphate + Ethanol | cytosol | 3.1.3.2, 3.1.3.1 | k141_884776_9841_11217 | -